Arginine and proline metabolism in Akkermansia muciniphila
Subsystem of . (ModelSEED/MicrobiomeNotebooks), a genome-scale metabolic model of Akkermansia muciniphila. It holds 22 reactions and 23 genes.
The model file names no subsystems; reactions are grouped by the subsystem or pathway that their identifiers have in BiGG, VMH, KEGG or MetaCyc, so a group may be only a fragment of its pathway.

1. Proline dehydrogenase, EC 1.5.99.8
   FAD + L-Proline ⇌ FADH2 + 1-Pyrroline-5-carboxylate  (cytosol)
   Genes: IKGMED_10645

2. L-Proline:NADP+ 5-oxidoreductase, EC 1.5.1.2
   NADP + L-Proline ⇌ NADPH + 2 H+ + 1-Pyrroline-5-carboxylate  (cytosol)
   Genes: IKGMED_10245

3. L-Proline:NAD+ 5-oxidoreductase, EC 1.5.1.2
   NAD + L-Proline ⇌ NADH + 2 H+ + 1-Pyrroline-5-carboxylate  (cytosol)
   Genes: IKGMED_10245

4. N2-Acetyl-L-ornithine:2-oxoglutarate aminotransferase, EC 2.6.1.11
   2-Oxoglutarate + N-Acetylornithine ⇌ L-Glutamate + 2-Acetamido-5-oxopentanoate  (cytosol)
   Genes: IKGMED_04515

5. ATP:L-glutamate 5-phosphotransferase, EC 2.7.2.11
   ATP + L-Glutamate → ADP + L-Glutamyl 5-phosphate  (cytosol)
   Genes: IKGMED_02745

6. L-glutamate-5-semialdehyde:NADP+ 5-oxidoreductase (phosphorylating), EC 1.2.1.41
   NADPH + H+ + L-Glutamyl 5-phosphate → NADP + Phosphate + L-Glutamate5-semialdehyde  (cytosol)
   Genes: IKGMED_02740

7. L-Glutamate 5-semialdehyde:NAD+ oxidoreductase, EC 1.2.1.88, 1.5.1.12
   H2O + NAD + L-Glutamate5-semialdehyde → NADH + L-Glutamate + 2 H+  (cytosol)
   Genes: IKGMED_10645

8. Acetyl-CoA:L-glutamate N-acetyltransferase, EC 2.3.1.1
   Acetyl-CoA + L-Glutamate → CoA + H+ + N-Acetyl-L-glutamate  (cytosol)
   Genes: IKGMED_07465 or IKGMED_11220 or IKGMED_01965 or IKGMED_02260 or IKGMED_02600 or IKGMED_09970 or IKGMED_10580 or IKGMED_10690 or IKGMED_11185

9. N2-Acetyl-L-ornithine:L-glutamate N-acetyltransferase, EC 2.3.1.35
   L-Glutamate + N-Acetylornithine ⇌ Ornithine + N-Acetyl-L-glutamate  (cytosol)
   Genes: IKGMED_07465

10. N2-Acetyl-L-ornithine amidohydrolase, EC 3.5.1.14, 3.5.1.16
   H2O + N-Acetylornithine ⇌ Acetate + Ornithine  (cytosol)
   Genes: IKGMED_09080

11. N-acetyl-L-citrulline amidohydrolase, EC 3.5.1.16
   H2O + N-Acetyl-L-citrulline ⇌ Acetate + Citrulline  (cytosol)
   Genes: IKGMED_09080

12. Carbamoyl-phosphate:L-ornithine carbamoyltransferase, EC 2.1.3.3
   Ornithine + Carbamoylphosphate → Phosphate + H+ + Citrulline  (cytosol)
   Genes: IKGMED_09055

13. ATP:N-acetyl-L-glutamate 5-phosphotransferase, EC 2.7.2.8
   ATP + N-Acetyl-L-glutamate ⇌ ADP + n-acetylglutamyl-phosphate  (cytosol)
   Genes: IKGMED_06190 or IKGMED_06190

14. N-acetyl-L-glutamate-5-semialdehyde:NADP+ 5-oxidoreductase (phosphrylating), EC 1.2.1.38
   NADPH + H+ + n-acetylglutamyl-phosphate → NADP + Phosphate + 2-Acetamido-5-oxopentanoate  (cytosol)
   Genes: IKGMED_07460

15. L-glutamate 5-semialdehyde dehydratase (spontaneous)
   L-Glutamate5-semialdehyde → H2O + H+ + 1-Pyrroline-5-carboxylate  (cytosol)

16. 4-Guanidinobutanamide amidohydrolase, EC 3.5.1.4
   H2O + 4-Guanidinobutanamide → NH3 + 4-Guanidinobutanoate  (cytosol)
   Genes: IKGMED_10910

17. L-arginine carboxy-lyase (agmatine-forming), EC 4.1.1.19
   L-Arginine + H+ → CO2 + Agmatine  (cytosol)
   Genes: IKGMED_08525

18. Agmatine iminohydrolase, EC 3.5.3.12
   H2O + Agmatine → NH3 + N-Carbamoylputrescine  (cytosol)
   Genes: IKGMED_00620

19. N-Carbamoylputrescine amidohydrolase, EC 3.5.1.53
   H2O + 2 H+ + N-Carbamoylputrescine → CO2 + NH3 + Putrescine  (cytosol)
   Genes: IKGMED_10910

20. carboxyspermidine:NADP+ oxidoreductase, EC 1.5.1.-, 1.5.1.43
   NADPH + H+ + Putrescine + L-Aspartate4-semialdehyde ⇌ H2O + NADP + (2S)-2-amino-5-[(3-aminopropyl)amino]pentanoate  (cytosol)
   Genes: IKGMED_00775

21. carboxyspermidine carboxy-lyase (spermidine-forming), EC 4.1.1.-, 4.1.1.96
   H+ + (2S)-2-amino-5-[(3-aminopropyl)amino]pentanoate → CO2 + Spermidine  (cytosol)
   Genes: IKGMED_08520

22. rxn05129
   Phosphocreatine → Phosphate + Creatinine  (cytosol)